Phosphatidylethanolamine Biosynthesis PE(24:1(15Z)/22:6(4Z,7Z,10Z,13Z,16Z,19Z)) (SMP0131770, PW133438)

Organism: Mus musculus
Category: Metabolite Pathway / Metabolic
Propagated by homology from PW016765

Summary:
Phosphatidylethanolamines (PE) are a class of phospholipids that incorporate a phosphoric acid headgroup into a diacylglycerol backbone. They are the second most abundant phospholipid in eukaryotic cell membranes, and contrary to phosphatidylcholine, it is concentrated with phosphatidylserine in the cell membrane's inner leaflet. In Homo sapiens, there exist two phosphatidylethanolamine biosynthesis pathways. In the visualization, all enzymes that are dark green in colour are membrane-localized. The first pathway synthesizes phosphatidylethanolamine from ethanolamine via the Kennedy pathway. First, the cytosol-localized enzyme choline/ethanolamine kinase catalyzes the conversion of choline into phosphocholine. Second, choline-phosphate cytidylyltransferase, localized to the endoplasmic reticulum membrane, catalyzes the conversion of phosphocholine to CDP-choline. Last, choline/ethanolaminephosphotransferase catalyzes phosphatidylcholine biosynthesis from CDP-choline. It requires either magnesium or manganese ions as cofactors. Phosphatidylethanolamine is also synthesized from phosphatidylserine at the mitochondrial inner membrane by phosphatidylserine decarboxylase. Phosphatidylserine, itself, is synthesized using a base-exchange reaction with phosphatidylcholine. This reaction is catalyzed by phosphatidylserine synthase which is located in the endoplasmic reticulum membrane.

Reactions among these elements:
1. Ethanolamine + Adenosine triphosphate => O-Phosphoethanolamine + Adenosine diphosphate + Hydrogen Ion; catalyst: Choline/ethanolamine kinase (Chka)
2. Cytidine triphosphate + O-Phosphoethanolamine => Pyrophosphate + CDP-ethanolamine; catalyst: Ethanolamine-phosphate cytidylyltransferase (Pcyt2)
3. CDP-ethanolamine + DG(24:1(15Z)/22:6(4Z,7Z,10Z,13Z,16Z,19Z)/0:0) => Cytidine monophosphate + PE(24:1(15Z)/22:6(4Z,7Z,10Z,13Z,16Z,19Z)); catalyst: Choline/ethanolaminephosphotransferase
4. PC(24:1(15Z)/22:6(4Z,7Z,10Z,13Z,16Z,19Z)) + L-Serine => Choline + PS(24:1(15Z)/22:6(4Z,7Z,10Z,13Z,16Z,19Z)); catalyst: Phosphatidylserine synthase
5. PS(24:1(15Z)/22:6(4Z,7Z,10Z,13Z,16Z,19Z)) => PE(24:1(15Z)/22:6(4Z,7Z,10Z,13Z,16Z,19Z)) + Carbon dioxide; catalyst: Phosphatidylserine decarboxylase

Proteins:
Ethanolamine-phosphate cytidylyltransferase (Pcyt2, Q922E4)

Metabolites:
Adenosine diphosphate; Adenosine triphosphate; Carbon dioxide; CDP-ethanolamine; Choline; Cytidine monophosphate; Cytidine triphosphate; DG(24:1(15Z)/22:6(4Z,7Z,10Z,13Z,16Z,19Z)/0:0); Ethanolamine; Hydrogen Ion; L-Serine; O-Phosphoethanolamine; PC(24:1(15Z)/22:6(4Z,7Z,10Z,13Z,16Z,19Z)); PE(24:1(15Z)/22:6(4Z,7Z,10Z,13Z,16Z,19Z)); Phosphatidylcholine; PS(24:1(15Z)/22:6(4Z,7Z,10Z,13Z,16Z,19Z)); Pyrophosphate

References:
PMID 9714798, PMID 10706593, PMID 19468303, PMID 15489334, PMID 21183079, PMID 9516423